Path2Models BMID000000142640: Glyoxylate and dicarboxylate metabolism
Organism: Helicobacter pylori (strain 908)
13 reactions and 9 genes.
The model assigns no subsystems; reactions are grouped by the KEGG pathway of their KEGG reaction, so a group may be only a fragment of its pathway. Arrows are two-way because the pipeline did not curate directions.

1. isocitrate hydro-lyase (cis-aconitate-forming), EC 4.2.1.3
   H2O + cis-aconitate(3-) <=> isocitrate(3-)  (intracellular)
   Genes: hp908_0794

2. citrate hydro-lyase (cis-aconitate-forming), EC 4.2.1.3, 4.2.1.4
   H2O + cis-aconitate(3-) <=> citrate  (intracellular)
   Genes: hp908_0794

3. acetyl-CoA:oxaloacetate C-acetyltransferase (thioester-hydrolysing), EC 2.3.3.1, 2.3.3.3, 4.1.3.7
   H2O + acetyl-CoA(4-) + oxaloacetate <=> H(+) + CoA + citrate  (intracellular)
   Genes: hp908_0029

4. Acetyl-CoA:acetyl-CoA C-acetyltransferase, EC 2.3.1.16, 2.3.1.9
   CoA + acetoacetyl-CoA(4-) <=> 2 acetyl-CoA(4-)  (intracellular)
   Genes: hp908_0708

5. L-Glutamate:ammonia ligase (ADP-forming), EC 6.3.1.2
   H(+) + L-glutamine zwitterion + ADP + phosphate <=> NH4(+) + ATP + L-glutamate  (intracellular)
   Genes: hp908_0510

6. 4-hydroxy-2-oxoglutarate glyoxylate-lyase (pyruvate-forming), EC 4.1.1.3, 4.1.2.14, 4.1.3.16
   pyruvate + glyoxylate <=> 4-hydroxy-2-oxoglutarate(2-)  (intracellular)
   Genes: hp908_1091

7. Glycolate:oxygen 2-oxidoreductase, EC 1.1.3.-, 1.1.3.15
   hydrogen peroxide + glyoxylate <=> glycolate + dioxygen  (intracellular)
   Genes: hp908_0679

8. glycolate:NADP+ oxidoreductase, EC 1.1.1.26, 1.1.1.79
   H(+) + NADPH + glyoxylate <=> glycolate + NADP(+)  (intracellular)
   Genes: hp908_0679

9. Glycolate:NAD+ oxidoreductase, EC 1.1.1.26, 1.1.1.29, 1.1.1.79
   H(+) + NADH(2-) + glyoxylate <=> glycolate + NAD(+)  (intracellular)
   Genes: hp908_0679

10. glycolate:acceptor 2-oxidoreductase, EC 1.1.99.14
   AH2 + glyoxylate <=> glycolate + an oxidized electron acceptor  (intracellular)
   Genes: hp908_0679

11. hydrogen-peroxide:hydrogen-peroxide oxidoreductase, EC 1.11.1.21, 1.11.1.6
   2 H2O + dioxygen <=> 2 hydrogen peroxide  (intracellular)
   Genes: hp908_0482 or hp908_0888

12. 5,10-Methylenetetrahydrofolate:glycine hydroxymethyltransferase, EC 2.1.2.1
   (6R)-5,10-methylenetetrahydrofolate + H2O + glycine <=> L-serine + (6S)-5,6,7,8-tetrahydrofolate  (intracellular)
   Genes: hp908_0193

13. L-Serine:glyoxylate aminotransferase, EC 2.6.1.45
   L-serine + glyoxylate <=> glycine + 3-hydroxypyruvate  (intracellular)
   Genes: hp908_0193

Genes: hp908_0794, hp908_0029, hp908_0708, hp908_0510, hp908_0193, hp908_1091, hp908_0679, hp908_0482, hp908_0888